Glycerolipid metabolism in Gardnerella vaginalis
Subsystem of 2702.167 (emmamglass/bacterialvaginosis_interactions), a genome-scale metabolic model of Gardnerella vaginalis. It holds 4 reactions and 6 genes.
The model file names no subsystems; reactions are grouped by the subsystem or pathway that their identifiers have in BiGG, VMH, KEGG or MetaCyc, so a group may be only a fragment of its pathway.
The model names genes by KEGG entries, such as gvh:HMPREF9231_0959. These are probably homologs, not this organism's own genes.

1. Sn-Glycerol-3-Phosphate Phosphohydrolase (rxn00610_c), EC 3.1.3.21
   Glycerol-3-phosphate + H2O → Glycerol + Phosphate  (cytosol)
   Genes: gvh:HMPREF9231_0959 or goq:ACH46_11765

2. Phosphatidylglycerol:Membrane-Derived-Oligosaccharide-D-Glucose Glycerophosphotransferase (rxn06850_c), EC 2.7.8.20
   Diglucosyl-diacylglycerol + Phosphatidylglycerol ⇌ Glycerophosphoglycoglycerolipid + 1,2-Diacyl-sn-glycerol  (cytosol)
   Genes: ctet:BN906_02139

3. ATP:1,2-diacylglycerol 3-phosphotransferase (rxn06139_c), EC 2.7.1.107
   1,2-Diacyl-sn-glycerol + ATP ⇌ 1,2-diacyl-sn-glycerol 3-phosphate + ADP + H+  (cytosol)
   Genes: bcat:BBCT_0352 or apr:Apre_0330

4. UDPglucose:1,2-diacylglycerol 3-D-glucosyltransferase (rxn06219_c), EC 2.4.1.157, 2.4.1.336
   UDP-glucose + 1,2-Diacyl-sn-glycerol ⇌ Glcbeta1->3acyl2Gro + UDP  (cytosol)
   Genes: gvg:HMPREF0421_20434

Genes: gvh:HMPREF9231_0959, goq:ACH46_11765, bcat:BBCT_0352, apr:Apre_0330, gvg:HMPREF0421_20434, ctet:BN906_02139